One subsystem of bin83.mdl (vicru93/Community-scale-metabolic-modelling-in-AD), a genome-scale metabolic model of an organism or community that the file does not name: 9 reactions.
The model file names no subsystems; reactions are grouped by the subsystem or pathway that their identifiers have in BiGG, VMH, KEGG or MetaCyc, so a group may be only a fragment of its pathway.

- 4-Hydroxybenzoate + Farnesylfarnesylgeraniol => 3-Octaprenyl-4-hydroxybenzoate + PPi + H+ in the cytosol. all-trans-octaprenyl-diphosphate:4-hydroxybenzoate 3-octaprenyltransferase (EC 2.5.1.-, 2.5.1.39), no gene assigned. Rhea 27783, 27785; KEGG R05615; MetaNetX MNXR100566.
- H+ + 3-Octaprenyl-4-hydroxybenzoate => CO2 + 2-Octaprenylphenol in the cytosol. 3-octaprenyl-4-hydroxybenzoate carboxy-lyase (EC 4.1.1.-), no gene assigned. Rhea 27781, 27779; KEGG R04986; MetaNetX MNXR102201.
- Chorismate => Isochorismate in the cytosol. Chorismate hydroxymutase (EC 5.4.99.6, 5.4.4.2), no gene assigned. Rhea 18988; KEGG R01717; MetaNetX MNXR100784.
- Isochorismate + 2-Oxoglutarate + H+ => CO2 + 2-Succinyl-5-enolpyruvyl-6-hydroxy-3-cyclohexene-1-carboxylate in the cytosol. 2-succinyl-5-enolpyruvyl-6-hydroxy-3-cyclohexene-1-carboxylate synthase (EC 2.2.1.9), no gene assigned. Rhea 25594, 25596; KEGG R08165; MetaNetX MNXR104329, MNXR115179.
- 2-Succinyl-5-enolpyruvyl-6-hydroxy-3-cyclohexene-1-carboxylate => SHCHC + Pyruvate in the cytosol. 2-succinyl-6-hydroxy-2,4-cyclohexadiene-1-carboxylate synthase (EC 4.2.99.20), no gene assigned. Rhea 25598, 25600; KEGG R08166; MetaNetX MNXR122756, MNXR111742.
- SHCHC => H2O + Succinylbenzoate in the cytosol. (1R,6R)-6-hydroxy-2-succinylcyclohexa-2,4-diene-1-carboxylate hydrolyase (2-succinylbenzoate-forming) (EC 4.2.1.113), no gene assigned. Rhea 10197, 10199; KEGG R04031; MetaNetX MNXR108605.
- Succinylbenzoate + ATP + CoA => PPi + AMP + H+ + Succinylbenzoyl-CoA in the cytosol. O-Succinylbenzoate:CoA ligase (AMP-forming) (EC 6.2.1.26), no gene assigned. Rhea 17010, 17012; KEGG R04030; MetaNetX MNXR142014, MNXR104612.
- Succinylbenzoyl-CoA => CoA + 1-4-Dihydroxy-2-naphthoate in the cytosol. O-Succinylbenzoyl-CoA 1,4-dihydroxy-2-naphthoate-lyase (EC 4.1.3.36), no gene assigned. Rhea 15528; KEGG R04150; MetaNetX MNXR102012, MNXR142018.
- S-Adenosyl-L-methionine + 2-Octaprenyl-6-hydroxyphenol => S-Adenosyl-homocysteine + H+ + 2-Octaprenyl-6-methoxyphenol in the cytosol. S-adenosyl-L-methionine:3-(all-trans-octaprenyl)benzene-1,2-diol 2-O-methyltransferase (EC 2.1.1.222), no gene assigned. Rhea 27771, 27773; KEGG R04988; MetaNetX MNXR102170.

Subsystem: Ubiquinone and other terpenoid-quinone biosynthesis